1897032.0 (lanl/friendlyNets): Thiamine metabolism
Organism: Firmicutes bacterium CAG:24053_14
8 reactions and 6 genes.
The model file names no subsystems; reactions are grouped by the subsystem or pathway that their identifiers have in BiGG, VMH, KEGG or MetaCyc, so a group may be only a fragment of its pathway.

reaction | equation | compartment | EC | gene rule | PMID
rxn00440_c0: ATP:thiamine diphosphotransferase | ATP + Thiamin => TPP + AMP + H+ | cytosol | 2.7.6.2 | OLA42510.1 | -
rxn01537_c0: Thiamin hydrolase | H2O + Thiamin => 4-Methyl-5--2-hydroxyethyl-thiazole + H+ + Toxopyrimidine | cytosol | 3.5.99.2 | OLA40288.1 | -
rxn02484_c0: ATP:4-amino-5-hydroxymethyl-2-methylpyrimidine 5-phosphotransferase | Toxopyrimidine + ATP => 4-Amino-5-phosphomethyl-2-methylpyrimidine + ADP + H+ | cytosol | 2.7.1.49 | OLA45345.1 | -
rxn03108_c0: ATP:4-amino-2-methyl-5-phosphomethylpyrimidine phosphotransferase | ATP + H+ + 4-Amino-5-phosphomethyl-2-methylpyrimidine => ADP + 4-Amino-2-methyl-5-diphosphomethylpyrimidine | cytosol | 2.7.4.7 | OLA45345.1 | -
rxn02305_c0: 2-methyl-4-amino-5-hydroxymethylpyrimidine-diphosphate:4-methyl-5-(2-phosphoethyl)-thiazole 2-methyl-4-aminopyridine-5-methenyltransferase | 4-Methyl-5--2-phosphoethyl-thiazole + 4-Amino-2-methyl-5-diphosphomethylpyrimidine => Thiamine phosphate + PPi | cytosol | 2.5.1.3 | OLA45347.1 | -
rxn23042_c0: thiamine-phosphate diphosphorylase | 2-(2-Carboxy-4-methylthiazol-5-yl)ethyl phosphate + 2 H+ + 4-Amino-2-methyl-5-diphosphomethylpyrimidine => CO2 + PPi + Thiamine phosphate | cytosol | 2.5.1.3 | OLA45347.1 | -
rxn03075_c0: ATP:4-methyl-5-(2-hydroxyethyl)-thiazole 2-phosphotransferase | ATP + 4-Methyl-5--2-hydroxyethyl-thiazole => ADP + H+ + 4-Methyl-5--2-phosphoethyl-thiazole | cytosol | 2.7.1.50 | OLA45348.1 | -
rxn03909_c0: 1-Deoxy-D-xylulose-5-phosphate pyruvate-lyase (carboxylating) | Pyruvate + H+ + Glyceraldehyde3-phosphate => CO2 + 1-deoxy-D-xylulose5-phosphate | cytosol | 2.2.1.7 | OLA43372.1 | -